Path2Models BMID000000142586: Polyketide sugar unit biosynthesis
Organism: Brucella melitensis (strain M28)
2 reactions and 3 genes.
The model assigns no subsystems; reactions are grouped by the KEGG pathway of their KEGG reaction, so a group may be only a fragment of its pathway. Arrows are two-way because the pipeline did not curate directions.

reaction | equation | compartment | EC | gene rule | PMID
dTDP-4-dehydro-6-deoxy-D-glucose 3,5-epimerase | dTDP-4-dehydro-6-deoxy-L-mannose(2-) <-> dTDP-4-dehydro-6-deoxy-alpha-D-glucose | intracellular | 5.1.3.13 | BM28_B0412 | -
dTDPglucose 4,6-hydro-lyase | H2O + dTDP-4-dehydro-6-deoxy-alpha-D-glucose <-> dTDP-alpha-D-glucose | intracellular | 4.2.1.46 | BM28_B0512 or BM28_B0818 | -

Genes: BM28_B0412, BM28_B0512, BM28_B0818